Pentose phosphate pathway - Arthrobacter sp. ZXY-2
KEGG pathway arx00030
Organism: Arthrobacter sp. ZXY-2 (Prokaryotes > Bacteria > Actinomycetota > Arthrobacter)
Derived from the reference map by orthology, which does not show that the pathway is active here.
Class: Metabolism > Carbohydrate metabolism

The pentose phosphate pathway is a process of glucose turnover that produces NADPH as reducing equivalents and pentoses as essential parts of nucleotides. There are two different phases in the pathway. One is irreversible oxidative phase in which glucose-6P is converted to ribulose-5P by oxidative decarboxylation, and NADPH is generated. The other is reversible non-oxidative phase in which phosphorylated sugars are interconverted to generate xylulose-5P, ribulose-5P, and ribose-5P. Phosphoribosyl pyrophosphate (PRPP) formed from ribose-5P is an activated compound used in the biosynthesis of histidine and purine/pyrimidine nucleotides. This pathway map also shows the Entner-Doudoroff pathway where 6-P-gluconate is dehydrated and then cleaved into pyruvate and glyceraldehyde-3P.

Pentose phosphate pathway (Pentose phosphate cycle) (module M00004, complete in this genome):
1) beta-D-Glucose 6-phosphate => D-Glucono-1,5-lactone 6-phosphate. beta-D-Glucose 6-phosphate + NADP+ <=> D-Glucono-1,5-lactone 6-phosphate + NADPH + H+ (R02736, EC 1.1.1.363, 1.1.1.49). Catalysed by glucose-6-phosphate 1-dehydrogenase: zwf (ARZXY2_1884), zwf (ARZXY2_1453). Alternatively: beta-D-Glucose 6-phosphate + NAD+ <=> D-Glucono-1,5-lactone 6-phosphate + NADH + H+ (R10907, EC 1.1.1.363). Catalysed by glucose-6-phosphate 1-dehydrogenase: zwf.
2) D-Glucono-1,5-lactone 6-phosphate => 6-Phospho-D-gluconate. D-Glucono-1,5-lactone 6-phosphate + H2O <=> 6-Phospho-D-gluconate (R02035, EC 3.1.1.31). Catalysed by 6-phosphogluconolactonase: devB (ARZXY2_1886).
3) 6-Phospho-D-gluconate => D-Ribulose 5-phosphate. 6-Phospho-D-gluconate + NADP+ <=> D-Ribulose 5-phosphate + CO2 + NADPH + H+ (R01528, EC 1.1.1.44). Catalysed by 6-phosphogluconate dehydrogenase: gnd (ARZXY2_1549), gnd (ARZXY2_3896). Alternatively: 6-Phospho-D-gluconate + NAD+ <=> D-Ribulose 5-phosphate + CO2 + NADH + H+ (R10221, EC 1.1.1.343). Catalysed by 6-phosphogluconate dehydrogenase: gnd.
4) D-Ribulose 5-phosphate <=> D-Xylulose 5-phosphate (R01529, EC 5.1.3.1). Catalysed by ribulose-phosphate 3-epimerase: rpe (ARZXY2_2166).
5) From the product of step 3: D-Ribulose 5-phosphate <=> D-Ribose 5-phosphate. D-Ribose 5-phosphate <=> D-Ribulose 5-phosphate (R01056, EC 5.3.1.6). Catalysed by ribose 5-phosphate isomerase B: rpiB (ARZXY2_1580), rpiB (ARZXY2_2902), rpiB (ARZXY2_3961).
6) D-Ribose 5-phosphate + D-Xylulose 5-phosphate <=> Sedoheptulose 7-phosphate + D-Glyceraldehyde 3-phosphate. Sedoheptulose 7-phosphate + D-Glyceraldehyde 3-phosphate <=> D-Ribose 5-phosphate + D-Xylulose 5-phosphate (R01641, EC 2.2.1.1). Catalysed by transketolase: tktB (ARZXY2_176), tktB (ARZXY2_177), tktB (ARZXY2_1881), tktB (ARZXY2_3966), tktB (ARZXY2_3967).
7) Sedoheptulose 7-phosphate + D-Glyceraldehyde 3-phosphate <=> D-Erythrose 4-phosphate + D-Fructose 6-phosphate (R08575, EC 2.2.1.2). Catalysed by transaldolase: talB (ARZXY2_1882).
8) D-Erythrose 4-phosphate + D-Xylulose 5-phosphate <=> D-Fructose 6-phosphate + D-Glyceraldehyde 3-phosphate. D-Fructose 6-phosphate + D-Glyceraldehyde 3-phosphate <=> D-Erythrose 4-phosphate + D-Xylulose 5-phosphate (R01067, EC 2.2.1.1). Catalysed by transketolase: tktB.
9) D-Fructose 6-phosphate <=> alpha-D-Glucose 6-phosphate. alpha-D-Glucose 6-phosphate <=> D-Fructose 6-phosphate (R13199, EC 5.3.1.9). Catalysed by glucose-6-phosphate isomerase: pgi (ARZXY2_1883); glucose-6-phosphate isomerase, archaeal: pgi1 (ARZXY2_159).
10) alpha-D-Glucose 6-phosphate <=> beta-D-Glucose 6-phosphate (R02739, EC 5.3.1.9). Catalysed by glucose-6-phosphate isomerase: pgi; glucose-6-phosphate isomerase, archaeal: pgi1.

Formaldehyde assimilation, ribulose monophosphate pathway (module M00345, complete in this genome):
1) D-Ribulose 5-phosphate + Formaldehyde <=> D-arabino-Hex-3-ulose 6-phosphate (R05338, EC 4.1.2.43). Catalysed by 3-hexulose-6-phosphate synthase: hxlA (ARZXY2_3983).
2) D-arabino-Hex-3-ulose 6-phosphate <=> D-Fructose 6-phosphate (R05339, EC 5.3.1.27). Catalysed by 6-phospho-3-hexuloisomerase: hxlB (ARZXY2_3982).
3) D-Fructose 6-phosphate => D-Fructose 1,6-bisphosphate. ATP + D-Fructose 6-phosphate <=> ADP + D-Fructose 1,6-bisphosphate (R00756, EC 2.7.1.11). Catalysed by ATP-dependent phosphofructokinase / diphosphate-dependent phosphofructokinase: pfkA (ARZXY2_699), pfkA (ARZXY2_2081).
4) D-Fructose 1,6-bisphosphate <=> D-Glyceraldehyde 3-phosphate. D-Fructose 1,6-bisphosphate <=> Glycerone phosphate + D-Glyceraldehyde 3-phosphate (R01068, EC 4.1.2.13). Catalysed by fructose-bisphosphate aldolase, class II: fbaA (ARZXY2_2572), fbaA (ARZXY2_3388).

Further reactions:
- 2-Dehydro-3-deoxy-6-phospho-D-gluconate <=> D-Glyceraldehyde 3-phosphate + Pyruvate (R05605, EC 4.1.2.14). Catalysed by 2-dehydro-3-deoxyphosphogluconate aldolase / (4S)-4-hydroxy-2-oxoglutarate aldolase: eda (ARZXY2_165), eda (ARZXY2_3992), ARZXY2_4028.
- D-Ribose 5-phosphate <=> 5-Phospho-alpha-D-ribose 1-diphosphate. ATP + D-Ribose 5-phosphate <=> AMP + 5-Phospho-alpha-D-ribose 1-diphosphate (R01049, EC 2.7.6.1). Catalysed by ribose-phosphate pyrophosphokinase: prsA (ARZXY2_2679).
- 2-Dehydro-3-deoxy-D-gluconate => 2-Dehydro-3-deoxy-6-phospho-D-gluconate. ATP + 2-Dehydro-3-deoxy-D-gluconate <=> ADP + 2-Dehydro-3-deoxy-6-phospho-D-gluconate (R01541, EC 2.7.1.45). Catalysed by 2-dehydro-3-deoxygluconokinase: kdgK (ARZXY2_4027).
- D-Xylulose 5-phosphate => D-Glyceraldehyde 3-phosphate. D-Xylulose 5-phosphate + Orthophosphate <=> Acetyl phosphate + D-Glyceraldehyde 3-phosphate + H2O (R01621, EC 4.1.2.9). Catalysed by xylulose-5-phosphate/fructose-6-phosphate phosphoketolase: ARZXY2_1273, ARZXY2_2042.
- D-Fructose 6-phosphate <=> D-Fructose 1,6-bisphosphate. Diphosphate + D-Fructose 6-phosphate <=> Orthophosphate + D-Fructose 1,6-bisphosphate (R00764, EC 2.7.1.90). Catalysed by ATP-dependent phosphofructokinase / diphosphate-dependent phosphofructokinase: pfkA.
- D-Fructose 1,6-bisphosphate => D-Fructose 6-phosphate. D-Fructose 1,6-bisphosphate + H2O <=> D-Fructose 6-phosphate + Orthophosphate (R00762, EC 3.1.3.11). Catalysed by fructose-1,6-bisphosphatase II: glpX (ARZXY2_2715).
- alpha-D-Glucose 6-phosphate <=> beta-D-Fructose 6-phosphate (R02740, EC 5.3.1.9). Catalysed by glucose-6-phosphate isomerase: pgi; glucose-6-phosphate isomerase, archaeal: pgi1.
- D-Gluconic acid => 6-Phospho-D-gluconate. ATP + D-Gluconic acid <=> ADP + 6-Phospho-D-gluconate (R01737, EC 2.7.1.12). Catalysed by gluconokinase: aroL (ARZXY2_965).
- D-Gluconic acid => 2-Keto-D-gluconic acid. D-Gluconic acid + FAD <=> 2-Keto-D-gluconic acid + FADH2 (R01741, EC 1.1.99.3). Catalysed by gluconate 2-dehydrogenase gamma chain: ARZXY2_4040.
- D-Glucono-1,5-lactone => D-Gluconic acid. D-Glucono-1,5-lactone + H2O <=> D-Gluconic acid (R01519, EC 3.1.1.17). Catalysed by gluconolactonase: ARZXY2_3382.
- D-Ribose <=> D-Ribose 5-phosphate. ATP + D-Ribose <=> ADP + D-Ribose 5-phosphate (R01051, EC 2.7.1.15). Catalysed by ribokinase: rbsK (ARZXY2_103).
- alpha-D-Ribose 1-phosphate <=> D-Ribose 5-phosphate (R01057, EC 5.4.2.2). Catalysed by phosphoglucomutase: pgm (ARZXY2_3818).
- 2-Deoxy-D-ribose 5-phosphate <=> D-Glyceraldehyde 3-phosphate. 2-Deoxy-D-ribose 5-phosphate <=> D-Glyceraldehyde 3-phosphate + Acetaldehyde (R01066, EC 4.1.2.4). Catalysed by deoxyribose-phosphate aldolase: deoC (ARZXY2_2658).
- Deoxyribose <=> 2-Deoxy-D-ribose 5-phosphate. 2-Deoxy-D-ribose 5-phosphate + ADP <=> Deoxyribose + ATP (R02750, EC 2.7.1.15). Catalysed by ribokinase: rbsK.

Compounds on the reference map, across all species:
Pyruvate; D-Glucose; D-Fructose 6-phosphate; D-Ribose 5-phosphate; D-Glyceraldehyde 3-phosphate; 5-Phospho-alpha-D-ribose 1-diphosphate; D-Ribose; 3-Phospho-D-glycerate; D-Glucono-1,5-lactone; D-Ribulose 5-phosphate; 2-Dehydro-3-deoxy-D-gluconate; beta-D-Glucose; D-Xylulose 5-phosphate; D-Gluconic acid; D-Glycerate; D-Erythrose 4-phosphate; 6-Phospho-D-gluconate; D-Fructose 1,6-bisphosphate; D-Glyceraldehyde; alpha-D-Ribose 1-phosphate; 2-Phospho-D-glycerate; alpha-D-Glucose 6-phosphate; 2-Deoxy-D-ribose 1-phosphate; 2-Deoxy-D-ribose 5-phosphate; D-Ribose 1,5-bisphosphate; beta-D-Glucose 6-phosphate; D-Ribulose 1,5-bisphosphate; 6-Phospho-2-dehydro-D-gluconate; D-Glucono-1,5-lactone 6-phosphate; Deoxyribose; Sedoheptulose; 2-Amino-2-deoxy-D-gluconate; 2-Dehydro-3-deoxy-6-phospho-D-gluconate; Sedoheptulose 7-phosphate; D-arabino-Hex-3-ulose 6-phosphate; 2-Keto-D-gluconic acid; D-Glucosaminate-6-phosphate

Modules complete in this genome:
- Glucuronate degradation, glucuronate => pyruvate + glyceraldehyde-3P (M00061)
- Formaldehyde assimilation, ribulose monophosphate pathway (M00345)
- Pentose phosphate pathway (Pentose phosphate cycle) (M00004)
- PRPP biosynthesis, ribose-5P => PRPP (M00005)
- Pentose phosphate pathway, oxidative phase, glucose-6P => ribulose-5P (M00006)
- Pentose phosphate pathway, non-oxidative phase, fructose-6P => ribose-5P (M00007)

Related pathways:
- Glycolysis / Gluconeogenesis; Pentose and glucuronate interconversions; Galactose metabolism; Purine metabolism; Pyrimidine metabolism; Histidine metabolism; Glyoxylate and dicarboxylate metabolism; Vitamin B6 metabolism
